# Microbial metabolism in diverse environments - Methanobacterium paludis (part 1 of 2)
KEGG pathway mew01120
Organism: Methanobacterium paludis (Prokaryotes > Archaea > Methanobacteriota > Methanobacterium)
The steps and any description are KEGG's general ones. This genome's genes are matched to them by orthology.
Class: Pathway map

## 2-Oxocarboxylic acid chain extension, 2-oxoglutarate => 2-oxoadipate => 2-oxopimelate => 2-oxosuberate (module M00608, complete in this genome)
(1) 2-Oxoglutarate + Acetyl-CoA <=> (R)-2-Hydroxybutane-1,2,4-tricarboxylate. Acetyl-CoA + H2O + 2-Oxoglutarate <=> (R)-2-Hydroxybutane-1,2,4-tricarboxylate + CoA (R00271, EC 2.3.3.14). Catalysed by methanogen homocitrate synthase: MSWAN_0569.
(2) (R)-2-Hydroxybutane-1,2,4-tricarboxylate <=> (Z)-But-1-ene-1,2,4-tricarboxylate. (R)-2-Hydroxybutane-1,2,4-tricarboxylate <=> (Z)-But-1-ene-1,2,4-tricarboxylate + H2O (R03444, EC 4.2.1.114). Catalysed by methanogen homoaconitase large subunit: MSWAN_0570; methanogen homoaconitase small subunit: MSWAN_0676.
(3) (Z)-But-1-ene-1,2,4-tricarboxylate <=> Homoisocitrate. Homoisocitrate <=> (Z)-But-1-ene-1,2,4-tricarboxylate + H2O (R04371, EC 4.2.1.114). Catalysed by methanogen homoaconitase large subunit: MSWAN_0570; methanogen homoaconitase small subunit: MSWAN_0676.
- Alternative to steps 2-3: (R)-2-Hydroxybutane-1,2,4-tricarboxylate <=> Homoisocitrate (R09720, EC 4.2.1.114). Catalysed by methanogen homoaconitase large subunit: MSWAN_0570; methanogen homoaconitase small subunit: MSWAN_0676.
(4) Homoisocitrate <=> 2-Oxoadipate. Homoisocitrate + NAD+ <=> 2-Oxoadipate + CO2 + NADH + H+ (R01934, EC 1.1.1.87). Catalysed by methanogen homoisocitrate dehydrogenase: MSWAN_1784.
(5) 2-Oxoadipate + Acetyl-CoA <=> (R)-(Homo)2-citrate. 2-Oxoadipate + Acetyl-CoA + H2O <=> (R)-(Homo)2-citrate + CoA (R08331, EC 2.3.3.-). Catalysed by methanogen homocitrate synthase: MSWAN_0569.
(6) (R)-(Homo)2-citrate <=> cis-(Homo)2-aconitate. (R)-(Homo)2-citrate <=> cis-(Homo)2-aconitate + H2O (R10392, EC 4.2.1.114). Catalysed by methanogen homoaconitase large subunit: MSWAN_0570; methanogen homoaconitase small subunit: MSWAN_0676.
(7) cis-(Homo)2-aconitate <=> (-)-threo-Iso(homo)2-citrate. cis-(Homo)2-aconitate + H2O <=> (-)-threo-Iso(homo)2-citrate (R10393, EC 4.2.1.114). Catalysed by methanogen homoaconitase large subunit: MSWAN_0570; methanogen homoaconitase small subunit: MSWAN_0676.
- Alternative to steps 6-7: (R)-(Homo)2-citrate <=> (-)-threo-Iso(homo)2-citrate (R10391, EC 4.2.1.114). Catalysed by methanogen homoaconitase large subunit: MSWAN_0570; methanogen homoaconitase small subunit: MSWAN_0676.
(8) (-)-threo-Iso(homo)2-citrate <=> 2-Oxopimelate. (-)-threo-Iso(homo)2-citrate + NAD+ <=> 2-Oxopimelate + CO2 + NADH + H+ (R08214, EC 1.1.1.-). Catalysed by methanogen homoisocitrate dehydrogenase: MSWAN_1784.
(9) 2-Oxopimelate + Acetyl-CoA <=> (R)-(Homo)3-citrate. 2-Oxopimelate + Acetyl-CoA + H2O <=> (R)-(Homo)3-citrate + CoA (R08332, EC 2.3.3.-). Catalysed by methanogen homocitrate synthase: MSWAN_0569.
(10) (R)-(Homo)3-citrate <=> cis-(Homo)3-aconitate. (R)-(Homo)3-citrate <=> cis-(Homo)3-aconitate + H2O (R10395, EC 4.2.1.114). Catalysed by methanogen homoaconitase large subunit: MSWAN_0570; methanogen homoaconitase small subunit: MSWAN_0676.
(11) cis-(Homo)3-aconitate <=> (-)-threo-Iso(homo)3-citrate. cis-(Homo)3-aconitate + H2O <=> (-)-threo-Iso(homo)3-citrate (R10396, EC 4.2.1.114). Catalysed by methanogen homoaconitase large subunit: MSWAN_0570; methanogen homoaconitase small subunit: MSWAN_0676.
- Alternative to steps 10-11: (R)-(Homo)3-citrate <=> (-)-threo-Iso(homo)3-citrate (R10394, EC 4.2.1.114). Catalysed by methanogen homoaconitase large subunit: MSWAN_0570; methanogen homoaconitase small subunit: MSWAN_0676.
(12) (-)-threo-Iso(homo)3-citrate <=> 2-Oxosuberate. (-)-threo-Iso(homo)3-citrate + NAD+ <=> 2-Oxosuberate + CO2 + NADH + H+ (R08215, EC 1.1.1.-). Catalysed by methanogen homoisocitrate dehydrogenase: MSWAN_1784.

## Methanogenesis, CO2 => methane (module M00567, complete in this genome)
(1) CO2 <=> Formylmethanofuran. Formylmethanofuran + 2 Oxidized ferredoxin + H2O <=> Methanofuran + 2 Reduced ferredoxin + CO2 + 2 H+ (R03015, EC 1.2.7.12). Catalysed by formylmethanofuran dehydrogenase subunit A: MSWAN_0127; formylmethanofuran dehydrogenase subunit B: MSWAN_0126; formylmethanofuran dehydrogenase subunit C: MSWAN_0128; formylmethanofuran dehydrogenase subunit D: MSWAN_0125; 4Fe-4S ferredoxin: MSWAN_0122; 4Fe-4S ferredoxin: MSWAN_0051, MSWAN_0123, MSWAN_0150; 4Fe-4S ferredoxin: MSWAN_0124; formylmethanofuran dehydrogenase subunit E: MSWAN_0145.
(2) Formylmethanofuran <=> 5-Formyl-5,6,7,8-tetrahydromethanopterin. Formylmethanofuran + 5,6,7,8-Tetrahydromethanopterin <=> Methanofuran + 5-Formyl-5,6,7,8-tetrahydromethanopterin (R03390, EC 2.3.1.101). Catalysed by formylmethanofuran--tetrahydromethanopterin N-formyltransferase: MSWAN_0958, MSWAN_2195.
(3) 5-Formyl-5,6,7,8-tetrahydromethanopterin <=> 5,10-Methenyltetrahydromethanopterin. 5,10-Methenyltetrahydromethanopterin + H2O <=> 5-Formyl-5,6,7,8-tetrahydromethanopterin + H+ (R03464, EC 3.5.4.27). Catalysed by methenyltetrahydromethanopterin cyclohydrolase: MSWAN_0451.
(4) 5,10-Methenyltetrahydromethanopterin <=> 5,10-Methylenetetrahydromethanopterin. 5,10-Methylenetetrahydromethanopterin + Coenzyme F420 + H+ <=> 5,10-Methenyltetrahydromethanopterin + Reduced coenzyme F420 (R04456, EC 1.5.98.1). Catalysed by methylenetetrahydromethanopterin dehydrogenase: MSWAN_0008.
(5) 5,10-Methylenetetrahydromethanopterin <=> 5-Methyl-5,6,7,8-tetrahydromethanopterin. 5,10-Methylenetetrahydromethanopterin + Reduced coenzyme F420 <=> 5-Methyl-5,6,7,8-tetrahydromethanopterin + Coenzyme F420 (R04464, EC 1.5.98.2). Catalysed by 5,10-methylenetetrahydromethanopterin reductase: MSWAN_1889.
(6) 5-Methyl-5,6,7,8-tetrahydromethanopterin + Coenzyme M => 2-(Methylthio)ethanesulfonate. 5-Methyl-5,6,7,8-tetrahydromethanopterin + Coenzyme M + 2 Sodium cation(side 1) <=> 5,6,7,8-Tetrahydromethanopterin + 2-(Methylthio)ethanesulfonate + 2 Sodium cation(side 2) (R04347, EC 7.2.1.4). Catalysed by tetrahydromethanopterin S-methyltransferase subunit A: MSWAN_2051; tetrahydromethanopterin S-methyltransferase subunit B: MSWAN_2052; tetrahydromethanopterin S-methyltransferase subunit C: MSWAN_2053; tetrahydromethanopterin S-methyltransferase subunit D: MSWAN_2054; tetrahydromethanopterin S-methyltransferase subunit E: MSWAN_2055; tetrahydromethanopterin S-methyltransferase subunit F: MSWAN_2050; tetrahydromethanopterin S-methyltransferase subunit G: MSWAN_2049; tetrahydromethanopterin S-methyltransferase subunit H: MSWAN_2048.
(7) 2-(Methylthio)ethanesulfonate + Coenzyme B <=> Methane + Coenzyme M 7-mercaptoheptanoylthreonine-phosphate heterodisulfide. Coenzyme B + 2-(Methylthio)ethanesulfonate <=> Coenzyme M 7-mercaptoheptanoylthreonine-phosphate heterodisulfide + Methane (R04541, EC 2.8.4.1). Catalysed by methyl-coenzyme M reductase alpha subunit: MSWAN_2056; methyl-coenzyme M reductase beta subunit: MSWAN_2060; methyl-coenzyme M reductase gamma subunit: MSWAN_2057.
(8) Coenzyme M 7-mercaptoheptanoylthreonine-phosphate heterodisulfide <=> Coenzyme B + Coenzyme M. Coenzyme B + Coenzyme M + 2 Oxidized ferredoxin <=> Coenzyme M 7-mercaptoheptanoylthreonine-phosphate heterodisulfide + 2 Reduced ferredoxin + 2 H+ (R11931, EC 1.8.7.3). Catalysed by heterodisulfide reductase subunit A2: MSWAN_2320; heterodisulfide reductase subunit B2: MSWAN_1552; heterodisulfide reductase subunit C2: MSWAN_1553; heterodisulfide reductase subunit A1: MSWAN_0048, MSWAN_1005; heterodisulfide reductase subunit B1: MSWAN_0047, MSWAN_1004; heterodisulfide reductase subunit C1: MSWAN_0046, MSWAN_1003. Alternatively: Coenzyme M 7-mercaptoheptanoylthreonine-phosphate heterodisulfide + Dihydromethanophenazine <=> Coenzyme B + Coenzyme M + Methanophenazine (R04540, EC 1.8.98.1). Catalysed by heterodisulfide reductase subunit D: MSWAN_1269. Alternatively: Coenzyme B + Coenzyme M + 2 Coenzyme F420 + 2 Reduced ferredoxin + 2 H+ <=> Coenzyme M 7-mercaptoheptanoylthreonine-phosphate heterodisulfide + 2 Reduced coenzyme F420 + 2 Oxidized ferredoxin (R11928, EC 1.8.98.4). Catalysed by heterodisulfide reductase subunit A2: MSWAN_2320; heterodisulfide reductase subunit B2: MSWAN_1552; heterodisulfide reductase subunit C2: MSWAN_1553. Alternatively: Coenzyme B + Coenzyme M + 2 Reduced ferredoxin + 2 H+ <=> Coenzyme M 7-mercaptoheptanoylthreonine-phosphate heterodisulfide + 2 Oxidized ferredoxin + 2 Hydrogen (R11943, EC 1.8.98.5). Catalysed by heterodisulfide reductase subunit A2: MSWAN_2320; heterodisulfide reductase subunit B2: MSWAN_1552; heterodisulfide reductase subunit C2: MSWAN_1553; F420-non-reducing hydrogenase large subunit: MSWAN_1717, MSWAN_2038; F420-non-reducing hydrogenase iron-sulfur subunit: MSWAN_0114, MSWAN_2040; F420-non-reducing hydrogenase small subunit: MSWAN_1716, MSWAN_2039. Alternatively: Coenzyme B + Coenzyme M + 2 Reduced ferredoxin + 2 CO2 + 2 H+ <=> Coenzyme M 7-mercaptoheptanoylthreonine-phosphate heterodisulfide + 2 Oxidized ferredoxin + 2 Formate (R11944, EC 1.8.98.6). Catalysed by formate dehydrogenase (coenzyme F420) beta subunit: MSWAN_0113, MSWAN_0115; heterodisulfide reductase subunit A2: MSWAN_2320; heterodisulfide reductase subunit B2: MSWAN_1552; heterodisulfide reductase subunit C2: MSWAN_1553; F420-non-reducing hydrogenase iron-sulfur subunit: MSWAN_0114, MSWAN_2040; formate dehydrogenase (coenzyme F420) alpha subunit: MSWAN_0116.

## Methanogenesis, acetate => methane (module M00357, complete in this genome)
(1) Acetate <=> Acetyl phosphate. Reaction R00315. No gene is listed for this step.
(2) Acetyl phosphate <=> Acetyl-CoA. Reaction R00230. No gene is listed for this step.
- Alternative to steps 1-2: Acetate <=> Acetyl-CoA. ATP + Acetate + CoA <=> AMP + Diphosphate + Acetyl-CoA (R00235, EC 6.2.1.1). Catalysed by acetyl-CoA synthetase: MSWAN_0186, MSWAN_0738, MSWAN_1837.
(3) Acetyl-CoA <=> 5-Methyl-5,6,7,8-tetrahydromethanopterin. Acetyl-CoA + 5,6,7,8-Tetrahydromethanopterin <=> CoA + 5-Methyl-5,6,7,8-tetrahydromethanopterin + CO (R09096). Catalysed by acetyl-CoA decarbonylase/synthase, CODH/ACS complex subunit beta: MSWAN_1932; acetyl-CoA decarbonylase/synthase, CODH/ACS complex subunit delta: MSWAN_1930; acetyl-CoA decarbonylase/synthase, CODH/ACS complex subunit gamma: MSWAN_1929.
(4) 5-Methyl-5,6,7,8-tetrahydromethanopterin + Coenzyme M => 2-(Methylthio)ethanesulfonate. Reaction R04347 (MSWAN_2051, MSWAN_2052, MSWAN_2053, MSWAN_2054, MSWAN_2055, MSWAN_2050, MSWAN_2049, MSWAN_2048), as in step 6 of module M00567.
(5) 2-(Methylthio)ethanesulfonate + Coenzyme B <=> Methane + Coenzyme M 7-mercaptoheptanoylthreonine-phosphate heterodisulfide. Reaction R04541 (MSWAN_2056, MSWAN_2060, MSWAN_2057), as in step 7 of module M00567.
(6) Coenzyme M 7-mercaptoheptanoylthreonine-phosphate heterodisulfide <=> Coenzyme B + Coenzyme M. Reaction R11931 (MSWAN_2320, MSWAN_1552, MSWAN_1553, MSWAN_0048, MSWAN_1005, MSWAN_0047, MSWAN_1004, MSWAN_0046, MSWAN_1003), as in step 8 of module M00567. Alternatively: Reaction R04540 (MSWAN_1269), as in step 8 of module M00567. Alternatively: Reaction R11928 (MSWAN_2320, MSWAN_1552, MSWAN_1553), as in step 8 of module M00567. Alternatively: Reaction R11943 (MSWAN_2320, MSWAN_1552, MSWAN_1553, MSWAN_1717, MSWAN_2038, MSWAN_0114, MSWAN_2040, MSWAN_1716, MSWAN_2039), as in step 8 of module M00567. Alternatively: Reaction R11944 (MSWAN_0113, MSWAN_0115, MSWAN_2320, MSWAN_1552, MSWAN_1553, MSWAN_0114, MSWAN_2040, MSWAN_0116), as in step 8 of module M00567.

## Incomplete reductive citrate cycle, acetyl-CoA => oxoglutarate (module M00620, complete in this genome)
(1) Acetyl-CoA <=> Pyruvate. 2 Reduced ferredoxin + Acetyl-CoA + CO2 + 2 H+ <=> 2 Oxidized ferredoxin + Pyruvate + CoA (R01196, EC 1.2.7.1, 1.2.7.11). Catalysed by pyruvate ferredoxin oxidoreductase alpha subunit: MSWAN_1907; pyruvate ferredoxin oxidoreductase beta subunit: MSWAN_1908; pyruvate ferredoxin oxidoreductase delta subunit: MSWAN_1906; pyruvate ferredoxin oxidoreductase gamma subunit: MSWAN_1905; 2-oxoglutarate/2-oxoacid ferredoxin oxidoreductase subunit alpha: MSWAN_0190, MSWAN_0220; 2-oxoglutarate/2-oxoacid ferredoxin oxidoreductase subunit beta: MSWAN_0191, MSWAN_0221.
(2) Pyruvate <=> Oxaloacetate. ATP + Pyruvate + HCO3- <=> ADP + Orthophosphate + Oxaloacetate (R00344, EC 6.4.1.1). Catalysed by pyruvate carboxylase subunit A: MSWAN_1474; pyruvate carboxylase subunit B: MSWAN_2016.
(3) Oxaloacetate <=> (S)-Malate. (S)-Malate + NAD+ <=> Oxaloacetate + NADH + H+ (R00342, EC 1.1.1.37). Catalysed by malate dehydrogenase: MSWAN_1786.
(4) (S)-Malate <=> Fumarate. (S)-Malate <=> Fumarate + H2O (R01082, EC 4.2.1.2). Catalysed by fumarate hydratase subunit alpha: MSWAN_1911, MSWAN_1964; fumarate hydratase subunit beta: MSWAN_1500, MSWAN_2026; fumarate hydratase, class II: MSWAN_2386.
(5) Fumarate <=> Succinate. Fumarate + Coenzyme M + Coenzyme B <=> Succinate + Coenzyme M 7-mercaptoheptanoylthreonine-phosphate heterodisulfide (R10660, EC 1.3.4.1). Catalysed by fumarate reductase (CoM/CoB) subunit A: MSWAN_0058; fumarate reductase (CoM/CoB) subunit B: MSWAN_1693.
(6) Succinate <=> Succinyl-CoA. ATP + Succinate + CoA <=> ADP + Orthophosphate + Succinyl-CoA (R00405, EC 6.2.1.5). Catalysed by succinyl-CoA synthetase alpha subunit: MSWAN_1730; succinyl-CoA synthetase beta subunit: MSWAN_0223.
(7) Succinyl-CoA <=> 2-Oxoglutarate. 2 Reduced ferredoxin + Succinyl-CoA + CO2 + 2 H+ <=> 2 Oxidized ferredoxin + 2-Oxoglutarate + CoA (R01197, EC 1.2.7.11, 1.2.7.3). Catalysed by 2-oxoglutarate/2-oxoacid ferredoxin oxidoreductase subunit alpha: MSWAN_0190, MSWAN_0220; 2-oxoglutarate/2-oxoacid ferredoxin oxidoreductase subunit beta: MSWAN_0191, MSWAN_0221; 2-oxoglutarate ferredoxin oxidoreductase subunit delta: MSWAN_0219; 2-oxoglutarate ferredoxin oxidoreductase subunit gamma: MSWAN_0222.

## F420 biosynthesis, archaea (module M00378, complete in this genome)
(1) 5-Amino-6-(1-D-ribitylamino)uracil <=> 5-Amino-5-(4-hydroxybenzyl)-6-(D-ribitylimino)-5,6-dihydrouracil. 5-Amino-6-(1-D-ribitylamino)uracil + L-Tyrosine + S-Adenosyl-L-methionine <=> 5-Amino-5-(4-hydroxybenzyl)-6-(D-ribitylimino)-5,6-dihydrouracil + Iminoglycine + L-Methionine + 5'-Deoxyadenosine (R12161, EC 2.5.1.147). Catalysed by 5-amino-6-(D-ribitylamino)uracil---L-tyrosine 4-hydroxyphenyl transferase: MSWAN_0164, MSWAN_0688.
(2) 5-Amino-5-(4-hydroxybenzyl)-6-(D-ribitylimino)-5,6-dihydrouracil <=> 7,8-Didemethyl-8-hydroxy-5-deazariboflavin. 5-Amino-5-(4-hydroxybenzyl)-6-(D-ribitylimino)-5,6-dihydrouracil + S-Adenosyl-L-methionine <=> 7,8-Didemethyl-8-hydroxy-5-deazariboflavin + Ammonia + L-Methionine + 5'-Deoxyadenosine (R12162, EC 4.3.1.32). Catalysed by 7,8-didemethyl-8-hydroxy-5-deazariboflavin synthase: MSWAN_2090.
(3) New starting compound: (2S)-2-Phospholactate <=> (2S)-Lactyl-2-diphospho-5'-guanosine. (2S)-2-Phospholactate + GTP <=> (2S)-Lactyl-2-diphospho-5'-guanosine + Diphosphate (R09397, EC 2.7.7.68). Catalysed by 2-phospho-L-lactate/phosphoenolpyruvate guanylyltransferase: MSWAN_1224.
(4) (2S)-Lactyl-2-diphospho-5'-guanosine + 7,8-Didemethyl-8-hydroxy-5-deazariboflavin <=> Coenzyme F420-0. 7,8-Didemethyl-8-hydroxy-5-deazariboflavin + (2S)-Lactyl-2-diphospho-5'-guanosine <=> Coenzyme F420-0 + GMP (R09398, EC 2.7.8.28). Catalysed by LPPG:FO 2-phospho-L-lactate transferase: MSWAN_0206.
(5) Coenzyme F420-0 <=> Coenzyme F420-1. Coenzyme F420-0 + GTP + L-Glutamate <=> Coenzyme F420-1 + GDP + Orthophosphate (R09399, EC 6.3.2.31). Catalysed by coenzyme F420-0:L-glutamate ligase / coenzyme F420-1:gamma-L-glutamate ligase: MSWAN_0207.
(6) Coenzyme F420-1 <=> Coenzyme F420. Coenzyme F420-1 + GTP + L-Glutamate <=> Coenzyme F420 + GDP + Orthophosphate (R09400, EC 6.3.2.34). Catalysed by coenzyme F420-0:L-glutamate ligase / coenzyme F420-1:gamma-L-glutamate ligase: MSWAN_0207.

## Coenzyme M biosynthesis (module M00358, complete in this genome)
(1) Phosphoenolpyruvate <=> (2R)-O-Phospho-3-sulfolactate. (2R)-O-Phospho-3-sulfolactate <=> Sulfite + Phosphoenolpyruvate (R07476, EC 4.4.1.19). Catalysed by phosphosulfolactate synthase: MSWAN_0399.
(2) (2R)-O-Phospho-3-sulfolactate <=> (2R)-3-Sulfolactate. (2R)-O-Phospho-3-sulfolactate + H2O <=> (2R)-3-Sulfolactate + Orthophosphate (R05789, EC 3.1.3.71). Catalysed by 2-phosphosulfolactate phosphatase: MSWAN_2070.
(3) (2R)-3-Sulfolactate <=> 3-Sulfopyruvate. (2R)-3-Sulfolactate + NAD+ <=> 3-Sulfopyruvate + NADH + H+ (R07136, EC 1.1.1.337, 1.1.1.37). Catalysed by malate dehydrogenase: MSWAN_1786; L-2-hydroxycarboxylate dehydrogenase (NAD+): MSWAN_2101.
(4) 3-Sulfopyruvate <=> Sulfoacetaldehyde. 3-Sulfopyruvate <=> Sulfoacetaldehyde + CO2 (R05774, EC 4.1.1.79). Catalysed by sulfopyruvate decarboxylase subunit alpha: MSWAN_2102; sulfopyruvate decarboxylase subunit beta: MSWAN_2106.
(5) Sulfoacetaldehyde <=> Coenzyme M. [Protein]-S-sulfanyl-L-cysteine + Sulfoacetaldehyde + 4 Reduced ferredoxin + 4 H+ <=> [Protein]-L-cysteine + Coenzyme M + 4 Oxidized ferredoxin (R09153, EC 2.8.1.17). Catalysed by sulfoacetaldehyde sulfurtransferase: MSWAN_0388.

## Acetyl-CoA pathway, CO2 => acetyl-CoA (module M00422, complete in this genome)
(1) CO2 <=> CO. CO + H2O + 2 Oxidized ferredoxin <=> CO2 + 2 Reduced ferredoxin + 2 H+ (R07157, EC 1.2.7.4). Catalysed by anaerobic carbon-monoxide dehydrogenase, CODH/ACS complex subunit alpha: MSWAN_1934; anaerobic carbon-monoxide dehydrogenase, CODH/ACS complex subunit epsilon: MSWAN_1933; anaerobic carbon-monoxide dehydrogenase iron sulfur subunit: MSWAN_1909, MSWAN_1910.
(2) CO <=> Acetyl-CoA. Reaction R09096 (MSWAN_1932, MSWAN_1930, MSWAN_1929), as in step 3 of module M00357. Alternatively: Acetyl-CoA + Tetrahydrosarcinapterin <=> CoA + 5-Methyl-H4SPT + CO (R10219). Catalysed by acetyl-CoA decarbonylase/synthase, CODH/ACS complex subunit beta: MSWAN_1932; acetyl-CoA decarbonylase/synthase, CODH/ACS complex subunit delta: MSWAN_1930; acetyl-CoA decarbonylase/synthase, CODH/ACS complex subunit gamma: MSWAN_1929.

## Pentose phosphate pathway, archaea, fructose-6P => ribose-5P (module M00580, complete in this genome)
(1) D-Fructose 6-phosphate <=> D-arabino-Hex-3-ulose 6-phosphate. D-arabino-Hex-3-ulose 6-phosphate <=> D-Fructose 6-phosphate (R05339, EC 5.3.1.27). Catalysed by 6-phospho-3-hexuloisomerase: MSWAN_0109, MSWAN_0280, MSWAN_1744.
(2) D-arabino-Hex-3-ulose 6-phosphate <=> D-Ribulose 5-phosphate. D-Ribulose 5-phosphate + Formaldehyde <=> D-arabino-Hex-3-ulose 6-phosphate (R05338, EC 4.1.2.43). Catalysed by 3-hexulose-6-phosphate synthase: MSWAN_0326; bifunctional enzyme Fae/Hps: MSWAN_0017.
(3) D-Ribulose 5-phosphate <=> D-Ribose 5-phosphate. D-Ribose 5-phosphate <=> D-Ribulose 5-phosphate (R01056, EC 5.3.1.6). Catalysed by ribose 5-phosphate isomerase A: MSWAN_1215.

## Reductive citrate cycle (Arnon-Buchanan cycle) (module M00173, partly present)
(1) Acetyl-CoA <=> Pyruvate. Reaction R01196 (MSWAN_1907, MSWAN_1908, MSWAN_1906, MSWAN_1905, MSWAN_0190, MSWAN_0220, MSWAN_0191, MSWAN_0221), as in step 1 of module M00620.
(2) Pyruvate <=> Phosphoenolpyruvate. ATP + Pyruvate + H2O <=> AMP + Phosphoenolpyruvate + Orthophosphate (R00199, EC 2.7.9.2). Catalysed by pyruvate, water dikinase: MSWAN_0664, MSWAN_2028.
(3) Phosphoenolpyruvate <=> Oxaloacetate. Reaction R00345. No gene is listed for this step.
- Alternative to steps 2-3: Pyruvate <=> Oxaloacetate. Reaction R00344 (MSWAN_1474, MSWAN_2016), as in step 2 of module M00620.
(4) Oxaloacetate <=> (S)-Malate. Reaction R00342 (MSWAN_1786), as in step 3 of module M00620.
